Folate metabolism in Enterococcus faecalis T18
Subsystem of AGORA2 Enterococcus faecalis T18, a genome-scale metabolic model of Enterococcus faecalis T18, version 2.01. It holds 22 reactions and 15 genes.

- chorismate + L-glutamine -> 4-amino-4-deoxychorismate + L-glutamate in the cytosol. 4-amino-4-deoxychorismate synthase (EC 2.6.1.85), no gene assigned. MetaNetX MNXR30623.
- 4-amino-4-deoxychorismate -> 4-Aminobenzoate + proton + Pyruvate in the cytosol. 4-aminobenzoate synthase (EC 4.1.3.38), no gene assigned. MetaNetX MNXR467.
- 2-Amino-4-hydroxy-6-hydroxymethyl-7,8-dihydropteridine + 4-Aminobenzoate -> Dihydropteroate + Water in the cytosol. dihydropteroate synthase (EC 2.5.1.15), encoded by WMY_RS16870. MetaNetX MNXR1587.
- ATP + Dihydropteroate + L-glutamate -> ADP + 7,8-Dihydrofolate + proton + hydrogenphosphate in the cytosol. dihydrofolate synthase (EC 6.3.2.12), encoded by 1169296.3.2380_11_19.peg. MetaNetX MNXR32670.
- 7,8-Dihydrofolate + Nicotinamide adenine dinucleotide phosphate <-> Folate + Nicotinamide adenine dinucleotide phosphate - reduced in the cytosol. dihydrofolate reductase (EC 1.5.1.3), encoded by WMY_RS09995. MetaNetX MNXR2269.
- 7,8-Dihydrofolate + proton + Nicotinamide adenine dinucleotide phosphate - reduced <-> Nicotinamide adenine dinucleotide phosphate + 5,6,7,8-Tetrahydrofolate in the cytosol. Dihydrofolate Reductase (EC 1.5.1.3), encoded by 1169296.3.1308_12.peg or 1169296.3.273_12.peg. Rhea 15012; KEGG R00939; MetaNetX MNXR97401.
- ATP + L-glutamate + 5,6,7,8-Tetrahydrofolate -> ADP + proton + hydrogenphosphate + Tetrahydrofolyl-[Glu](2) in the cytosol. TetrahydrofolateL-glutamate gamma-ligase (ADP-forming) (EC 6.3.2.17), encoded by 1169296.3.2380_11_19.peg. MetaNetX MNXR82872.
- ATP + Formate + 5,6,7,8-Tetrahydrofolate -> 10-Formyltetrahydrofolate + ADP + hydrogenphosphate in the cytosol. Formate-Tetrahydrofolate Ligase (EC 6.3.2.17), encoded by WMY_RS10690. MetaNetX MNXR2319.
- 10-Formyltetrahydrofolate + ATP + 4 L-glutamate -> 10-formyltetrahydrofolate-[Glu](5) + ADP + 3 Water + proton + hydrogenphosphate in the cytosol. Folylpolyglutamate Synthetase (10Fthf) (EC 6.3.2.17), encoded by WMY_RS15510 and WMY_RS15510. MetaNetX MNXR81305.
- Water + 5,10-Methenyltetrahydrofolate <-> 10-Formyltetrahydrofolate + proton in the cytosol. Methenyltetrahydrofolate Cyclohydrolase (EC 3.5.4.9), encoded by WMY_RS10690 or (WMY_RS07345 and WMY_RS07345). Rhea 23703; KEGG R01655; MetaNetX MNXR101748.
- 2-Amino-4-hydroxy-6-hydroxymethyl-7,8-dihydropteridine diphosphate + 4-Aminobenzoate -> Dihydropteroate + Diphosphate in the cytosol. dihydropteroate synthase (EC 2.5.1.15), encoded by 1169296.3.2649.peg. MetaNetX MNXR69004.
- 7,8-dihydroneopterin 3-triphosphate(4-) + 3 Water -> Dihydroneopterin + 2 proton + 3 hydrogenphosphate in the cytosol. alkaline phosphatase (Dihydroneopterin) (EC 3.1.3.1), encoded by WMY_RS15630. MetaNetX MNXR603.
- Dihydroneopterin -> 2-Amino-4-hydroxy-6-hydroxymethyl-7,8-dihydropteridine + glycolaldehyde in the cytosol. dihydroneopterin aldolase (EC 4.1.2.25), encoded by 1169296.3.2653_7.peg. MetaNetX MNXR1567.
- 2-Amino-4-hydroxy-6-hydroxymethyl-7,8-dihydropteridine + ATP -> 2-Amino-4-hydroxy-6-hydroxymethyl-7,8-dihydropteridine diphosphate + AMP + proton in the cytosol. 2-amino-4-hydroxy-6-hydroxymethyldihydropteridine diphosphokinase (EC 2.7.6.3), encoded by 1169296.3.2652.peg. MetaNetX MNXR55638.
- meso-2,6-Diaminoheptanedioate + Water + Nicotinamide adenine dinucleotide phosphate <-> proton + L-2-Amino-6-oxopimelate + Nicotinamide adenine dinucleotide phosphate - reduced + Ammonium in the cytosol. Meso-diaminopimelate D-dehydrogenase (EC 1.4.1.16), encoded by 1169296.3.1235.peg. MetaNetX MNXR93769.
- 5-formyltetrahydrofolate(2-) + ATP -> ADP + 5,10-Methenyltetrahydrofolate + hydrogenphosphate in the cytosol. 5-Formethyltetrahydrofolate Cyclo-Ligase (EC 6.3.3.2), encoded by WMY_RS14830. Rhea 10491; KEGG R02301; MetaNetX MNXR99668.
- 5,10-Methylenetetrahydrofolate + Nicotinamide adenine dinucleotide phosphate <-> 5,10-Methenyltetrahydrofolate + Nicotinamide adenine dinucleotide phosphate - reduced in the cytosol. Methylenetetrahydrofolate Dehydrogenase (NADP) (EC 1.5.1.5), encoded by WMY_RS07345 and WMY_RS07345. Rhea 22815; KEGG R01220; MetaNetX MNXR101749.
- 5-Methyltetrahydrofolate + Nicotinamide adenine dinucleotide phosphate <-> 2 proton + 5,10-Methylenetetrahydrofolate + Nicotinamide adenine dinucleotide phosphate - reduced in the cytosol. methylenetetrahydrofolate reductase NADPH2 (EC 1.5.1.20), no gene assigned. MetaNetX MNXR3645.
- GTP + Water -> Formamidopyrimidine nucleoside triphosphate in the cytosol. GTP 7, 8-8, 9-Dihydrolase (EC 3.5.4.16), encoded by WMY_RS16880. MetaNetX MNXR2834.
- Formamidopyrimidine nucleoside triphosphate + Water -> 2,5-Diaminopyrimidine nucleoside triphosphate + Formate + proton in the cytosol. Formamidopyrimidine Nucleoside Triphosphate 7, 8-8, 9-Dihydrolase (EC 3.5.4.16), encoded by WMY_RS16880. MetaNetX MNXR85297.
- 2,5-Diaminopyrimidine nucleoside triphosphate -> 2,5-Diamino-6-(5-triphosphoryl-3,4-trihydroxy-2-oxopentyl)- amino-4-oxopyrimidine in the cytosol. GTP 7, 8-8, 9-Dihydrolase (EC 3.5.4.16), encoded by WMY_RS16880. MetaNetX MNXR74388.
- 7,8-dihydroneopterin 3-triphosphate(4-) + Water -> 2,5-Diamino-6-(5-triphosphoryl-3,4-trihydroxy-2-oxopentyl)- amino-4-oxopyrimidine in the cytosol. 2-Amino-4-Hydroxy-6- (Erythro-1, 2, 3-Trihydroxypropyl) Dihydropteridine Triphosphate 7, 8-8, 9-Dihydrolase (EC 3.5.4.16), encoded by WMY_RS16880. MetaNetX MNXR74304.